A KEGG organism pathway
Organism: Mycobacterium sp. JS623 (Prokaryotes > Bacteria > Actinomycetota > Mycobacterium)
Projected from a reference pathway through KEGG orthologs, so not all of it need apply to this organism.

Reactions
  Benzene => Phenol. Benzene + Oxygen + NADH + H+ <=> Phenol + NAD+ + H2O (R10042, EC 1.14.13.244). Catalysed by phenol/toluene 2-monooxygenase (NADH) P3/A3: Mycsm_01966; phenol/toluene 2-monooxygenase (NADH) P1/A1: Mycsm_01964; phenol/toluene 2-monooxygenase (NADH) P2/A2: Mycsm_01965; phenol/toluene 2-monooxygenase (NADH) P4/A4: Mycsm_01967; phenol/toluene 2-monooxygenase (NADH) P5/A5: Mycsm_01968.
  Phenol => Catechol. Phenol + Oxygen + NADH + H+ <=> Catechol + NAD+ + H2O (R10043, EC 1.14.13.244). Catalysed by phenol/toluene 2-monooxygenase (NADH) P3/A3: Mycsm_01966; phenol/toluene 2-monooxygenase (NADH) P1/A1: Mycsm_01964; phenol/toluene 2-monooxygenase (NADH) P2/A2: Mycsm_01965; phenol/toluene 2-monooxygenase (NADH) P4/A4: Mycsm_01967; phenol/toluene 2-monooxygenase (NADH) P5/A5: Mycsm_01968.
  2-Chloromaleylacetate => 2-Maleylacetate. 2-Chloromaleylacetate + NADH <=> 2-Maleylacetate + NAD+ + Cl- (R05355, EC 1.3.1.32). Catalysed by maleylacetate reductase: Mycsm_06637.
  1,3,4,6-Tetrachloro-1,4-cyclohexadiene => 2,4,5-Trichloro-2,5-cyclohexadiene-1-ol. 1,3,4,6-Tetrachloro-1,4-cyclohexadiene + H2O <=> 2,4,5-Trichloro-2,5-cyclohexadiene-1-ol + Hydrochloric acid (R05369, EC 3.8.1.5). Catalysed by haloalkane dehalogenase: Mycsm_06094, Mycsm_02742.
  2,4,5-Trichloro-2,5-cyclohexadiene-1-ol => 2,5-Dichloro-2,5-cyclohexadiene-1,4-diol. 2,4,5-Trichloro-2,5-cyclohexadiene-1-ol + H2O <=> 2,5-Dichloro-2,5-cyclohexadiene-1,4-diol + Hydrochloric acid (R05370, EC 3.8.1.5). Catalysed by haloalkane dehalogenase: Mycsm_06094, Mycsm_02742.
  Benzene-1,2,4-triol => 2-Maleylacetate. Benzene-1,2,4-triol + Oxygen <=> 2-Maleylacetate (R03891, EC 1.13.11.37). Catalysed by hydroxyquinol 1,2-dioxygenase: Mycsm_06636.
  2,5-Dichloro-carboxymethylenebut-2-en-4-olide => 2,5-Dichloro-4-oxohex-2-enedioate. 2,5-Dichloro-carboxymethylenebut-2-en-4-olide + H2O <=> 2,5-Dichloro-4-oxohex-2-enedioate (R06835, EC 3.1.1.45). Catalysed by carboxymethylenebutenolidase: Mycsm_03702, Mycsm_02509, Mycsm_03346.
  2,5-Dichloro-4-oxohex-2-enedioate => 2-Chloro-3-oxoadipate. 2,5-Dichloro-4-oxohex-2-enedioate + 2 NADH + 2 H+ <=> 2-Chloro-3-oxoadipate + Hydrochloric acid + 2 NAD+ (R06848, EC 1.3.1.32). Catalysed by maleylacetate reductase: Mycsm_06637.
  Chloroacetic acid => Glycolate. Chloroacetic acid + H2O <=> Glycolate + Hydrochloric acid (R05287, EC 3.8.1.2). Catalysed by 2-haloacid dehalogenase: Mycsm_00054.
  cis-2-Chloro-4-carboxymethylenebut-2-en-1,4-olide => 2-Chloromaleylacetate. cis-2-Chloro-4-carboxymethylenebut-2-en-1,4-olide + H2O <=> 2-Chloromaleylacetate (R05511, EC 3.1.1.45). Catalysed by carboxymethylenebutenolidase: Mycsm_03702, Mycsm_02509, Mycsm_03346.
  trans-4-Carboxymethylenebut-2-en-4-olide => 2-Maleylacetate. trans-4-Carboxymethylenebut-2-en-4-olide + H2O <=> 2-Maleylacetate (R06838, EC 3.1.1.45). Catalysed by carboxymethylenebutenolidase: Mycsm_03702, Mycsm_02509, Mycsm_03346.
  4-Chlorocatechol => 3-Chloro-cis,cis-muconate. 4-Chlorocatechol + Oxygen <=> 3-Chloro-cis,cis-muconate (R04258, EC 1.13.11.1). Catalysed by catechol 1,2-dioxygenase: Mycsm_01970.
  cis-4-Carboxymethylenebut-2-en-4-olide => 2-Maleylacetate. cis-4-Carboxymethylenebut-2-en-4-olide + H2O <=> 2-Maleylacetate (R03893, EC 3.1.1.45). Catalysed by carboxymethylenebutenolidase: Mycsm_03702, Mycsm_02509, Mycsm_03346.
  Protoanemonin => cis-Acetylacrylate. Protoanemonin + H2O <=> cis-Acetylacrylate (R05510, EC 3.1.1.45). Catalysed by carboxymethylenebutenolidase: Mycsm_03702, Mycsm_02509, Mycsm_03346.
  beta-1,2,3,4,5,6-Hexachlorocyclohexane => beta-2,3,4,5,6-Pentachlorocyclohexanol. beta-1,2,3,4,5,6-Hexachlorocyclohexane + H2O <=> beta-2,3,4,5,6-Pentachlorocyclohexanol + Hydrochloric acid (R07669, EC 3.8.1.5). Catalysed by haloalkane dehalogenase: Mycsm_06094, Mycsm_02742.
  beta-2,3,4,5,6-Pentachlorocyclohexanol => beta-2,3,5,6-Tetrachloro-1,4-cyclohexanediol. beta-2,3,4,5,6-Pentachlorocyclohexanol + H2O <=> beta-2,3,5,6-Tetrachloro-1,4-cyclohexanediol + Hydrochloric acid (R07670, EC 3.8.1.5). Catalysed by haloalkane dehalogenase: Mycsm_06094, Mycsm_02742.
  Tetrachlorocatechol => Tetrachloro-cis,cis-muconate. Tetrachlorocatechol + Oxygen <=> Tetrachloro-cis,cis-muconate (R09134, EC 1.13.11.1). Catalysed by catechol 1,2-dioxygenase: Mycsm_01970.
  2,3,5-Trichlorodienelactone => 2,3,5-Trichloromaleylacetate. 2,3,5-Trichlorodienelactone + H2O <=> 2,3,5-Trichloromaleylacetate (R09136, EC 3.1.1.45). Catalysed by carboxymethylenebutenolidase: Mycsm_03702, Mycsm_02509, Mycsm_03346.
  2,3,5-Trichloromaleylacetate => 2,4-Dichloro-3-oxoadipate. 2,3,5-Trichloromaleylacetate + 2 NADH + 2 H+ <=> 2,4-Dichloro-3-oxoadipate + 2 NAD+ + Hydrochloric acid (R09137, EC 1.3.1.32). Catalysed by maleylacetate reductase: Mycsm_06637.
  2,3,5-Trichloromaleylacetate => 2,4-Dichloro-3-oxoadipate. 2,3,5-Trichloromaleylacetate + 2 NADPH + 2 H+ <=> 2,4-Dichloro-3-oxoadipate + 2 NADP+ + Hydrochloric acid (R09138, EC 1.3.1.32). Catalysed by maleylacetate reductase: Mycsm_06637.

This pathway is Chlorocyclohexane and chlorobenzene degradation - Mycobacterium sp. JS623.
KEGG pathway msa00361
Class: Metabolism > Xenobiotics biodegradation and metabolism
